Limonene and pinene degradation in Pseudomonas syringae pv. tomato (strain DC3000)
Subsystem of Path2Models BMID000000140383, a genome-scale metabolic model of Pseudomonas syringae pv. tomato (strain DC3000). It holds 3 reactions and 7 genes.
The model assigns no subsystems; reactions are grouped by the KEGG pathway of their KEGG reaction, so a group may be only a fragment of its pathway. Arrows are two-way because the pipeline did not curate directions.

1. Aldehyde:NAD+ oxidoreductase (MNXR4546_i), EC 1.2.1.3
   H2O + perillyl aldehyde + NAD(+) <-> 2 H(+) + NADH(2-) + perillate  (intracellular)
   Genes: exaC [PSPTO_0728] or amaB [PSPTO_1891] or PSPTO_RS18835 [PSPTO_3644]

2. trans-2-Methyl-5-isopropylhexa-2,5-dienoyl-CoA hydro-lyase (MNXR4971_i), EC 4.2.1.17
   3-Hydroxy-2,6-dimethyl-5-methylene-heptanoyl-CoA <-> trans-2-Methyl-5-isopropylhexa-2,5-dienoyl-CoA + H2O  (intracellular)
   Genes: PSPTO_RS10695 [PSPTO_2065] or PSPTO_RS14060 [PSPTO_2719] or PSPTO_RS16345 [PSPTO_3163] or fadB [PSPTO_3517]

3. cis-2-Methyl-5-isopropylhexa-2,5-dienoyl-CoA hydro-lyase (MNXR1023_i), EC 4.2.1.17
   3-Hydroxy-2,6-dimethyl-5-methylene-heptanoyl-CoA <-> cis-2-Methyl-5-isopropylhexa-2,5-dienoyl-CoA + H2O  (intracellular)
   Genes: PSPTO_RS10695 [PSPTO_2065] or PSPTO_RS14060 [PSPTO_2719] or PSPTO_RS16345 [PSPTO_3163] or fadB [PSPTO_3517]